N10-formyl-tetrahydrofolate biosynthesis in an organism or community that the file does not name
Subsystem of PC9.15_draft (dr-richard-barker/Myco_tissue_RNAseq), a genome-scale metabolic model of an organism or community that the file does not name. It holds 6 reactions and 8 genes.
The model file names no subsystems; reactions are grouped by the subsystem or pathway that their identifiers have in BiGG, VMH, KEGG or MetaCyc, so a group may be only a fragment of its pathway.

1. rxn40763, EC 6.3.3.2
   N5-Formyl-THF-Glu-N + ATP -> 5-10-METHENYL-THF-GLU-N + ADP + Phosphate  (cytosol)
   Genes: KAJ8693880.1 or KAJ8693881.1

2. rxn46254, EC 3.5.4.9
   H2O + 5-10-METHENYL-THF-GLU-N -> H+ + FORMYL-THF-GLU-N  (cytosol)
   Genes: KAJ8700142.1

3. rxn41508, EC 1.5.1.3
   NADP + H4PteGlun -> DIHYDROFOLATE-GLU-N + NADPH + H+  (cytosol)
   Genes: KAJ8702563.1

4. rxn47086, EC 1.5.1.20
   5-METHYL-THF-GLU-N + NAD -> (-)CH2H4folate + NADH + H+  (cytosol)
   Genes: KAJ8695247.1 or KAJ8697323.1

5. rxn47426, EC 2.1.1.45
   dUMP + (-)CH2H4folate -> dTMP + DIHYDROFOLATE-GLU-N  (cytosol)
   Genes: KAJ8698696.1 or KAJ8702130.1

6. rxn47599, EC 1.5.1.5
   NADP + (-)CH2H4folate -> NADPH + 5-10-METHENYL-THF-GLU-N  (cytosol)
   Genes: KAJ8700142.1